One subsystem of 673548.0 (lanl/friendlyNets), a genome-scale metabolic model of Comamonas terrae: 65 reactions and 57 genes.
The model file names no subsystems; reactions are grouped by the subsystem or pathway that their identifiers have in BiGG, VMH, KEGG or MetaCyc, so a group may be only a fragment of its pathway.

- HYXN + H2O + NAD <=> XAN + NADH + H+ in the cytosol. hypoxanthine:NAD+ oxidoreductase (EC 1.17.1.4), encoded by xdhA or xdhB or xdhA.
- H2O + NAD + XAN => Urate + NADH + H+ in the cytosol. xanthine:NAD+ oxidoreductase (EC 1.1.1.204, 1.17.1.4), encoded by xdhB and xdhA and xdhA.
- PRPP + XAN => PPi + H+ + XMP in the cytosol. XMP:pyrophosphate phosphoribosyltransferase (EC 2.4.2.22, 2.4.2.8), encoded by Cte04_RS03025.
- H2O + ATP + L-Glutamine + XMP => PPi + AMP + L-Glutamate + 3 H+ + GMP in the cytosol. Xanthosine-5'-phosphate:L-glutamine amido-ligase (AMP-forming) (EC 6.3.5.2), encoded by guaA or guaA.
- GMP + NADPH + 2 H+ => NADP + NH3 + IMP in the cytosol. inosine-5'-phosphate:NADP+ oxidoreductase (aminating) (EC 1.6.6.8, 1.7.1.7), encoded by Cte04_RS04705.
- GTP + L-Aspartate + IMP => Phosphate + GDP + 2 H+ + Adenylosuccinate in the cytosol. IMP:L-aspartate ligase (GDP-forming) (EC 6.3.4.4), encoded by Cte04_RS03030.
- Adenylosuccinate <=> AMP + Fumarate in the cytosol. N6-(1,2-dicarboxyethyl)AMP AMP-lyase (fumarate-forming) (EC 4.3.2.2), encoded by purB or purB.
- SAICAR <=> H+ + Fumarate + AICAR in the cytosol. 1-(5'-Phosphoribosyl)-5-amino-4-(N-succinocarboxamide)-imidazole AMP-lyase (EC 4.3.2.2), encoded by purB.
- AICAR + PPi + H+ <=> PRPP + 5-Amino-4-imidazolecarboxyamide in the cytosol. 1-(5'-Phosphoribosyl)-5-amino-4-imidazolecarboxamide:pyrophosphate phosphoribosyltransferase (EC 2.4.2.7), encoded by Cte04_RS06985.
- PRPP + Adenine => PPi + AMP + H+ in the cytosol. AMP:diphosphate phospho-D-ribosyltransferase (EC 2.4.2.7, 2.4.2.8), encoded by Cte04_RS06985.
- H2O + L-Glutamine + PRPP => 5-Phosphoribosylamine + PPi + L-Glutamate + H+ in the cytosol. 5-phosphoribosylamine:diphosphate phospho-alpha-D-ribosyltransferase (glutamate-amidating) (EC 2.4.2.14), encoded by purF.
- ATP + Glycine + 5-Phosphoribosylamine => ADP + Phosphate + H+ + GAR in the cytosol. 5-Phospho-D-ribosylamine:glycine ligase (ADP-forming) (EC 6.3.4.13), encoded by purD.
- 10-Formyltetrahydrofolate + GAR <=> H+ + Tetrahydrofolate + N-Formyl-GAR in the cytosol. 10-Formyltetrahydrofolate:5'-phosphoribosylglycinamide formyltransferase (EC 2.1.2.2), encoded by purN.
- 10-Formyltetrahydrofolate + AICAR <=> Tetrahydrofolate + FAICAR in the cytosol. 10-Formyltetrahydrofolate:5'-phosphoribosyl-5-amino-4-imidazolecarboxamide formyltransferase (EC 2.1.2.3), encoded by purH.
- H2O + IMP <=> FAICAR in the cytosol. IMP 1,2-hydrolase (decyclizing) (EC 2.1.2.3, 3.5.4.10), encoded by purH.
- H2O + ATP + L-Glutamine + N-Formyl-GAR => ADP + Phosphate + L-Glutamate + H+ + 5'-Phosphoribosylformylglycinamidine in the cytosol. 5'-Phosphoribosylformylglycinamide:L-glutamine amido-ligase (ADP-forming) (EC 6.3.5.3), encoded by purL and purL.
- 5'-Phosphoribosylformylglycinamidine + ATP => AIR + ADP + Phosphate + H+ in the cytosol. 2-(Formamido)-N1-(5-phosphoribosyl)acetamidine cyclo-ligase (ADP-forming) (EC 6.3.3.1), encoded by purM.
- ATP + H2CO3 + AIR => ADP + Phosphate + H+ + 5-phosphoribosyl-5-carboxyaminoimidazole in the cytosol. 5-amino-1-(5-phospho-D-ribosyl)imidazole:carbon-dioxide ligase (ADP-forming) (EC 6.3.4.18), encoded by Cte04_RS16870.
- 5-phosphoribosyl-5-carboxyaminoimidazole <=> 5'-Phosphoribosyl-4-carboxy-5-aminoimidazole in the cytosol. 5-carboxyamino-1-(5-phospho-D-ribosyl)imidazole carboxymutase (EC 5.4.99.18), encoded by purE.
- 5'-Phosphoribosyl-4-carboxy-5-aminoimidazole + ATP + L-Aspartate => SAICAR + ADP + Phosphate + H+ in the cytosol. 1-(5-Phosphoribosyl)-5-amino-4-carboxyimidazole:L-aspartate ligase (ADP-forming) (EC 6.3.2.6), encoded by Cte04_RS16830.
- Guanine + PRPP => PPi + H+ + GMP in the cytosol. GMP:diphosphate 5-phospho-alpha-D-ribosyltransferase (EC 2.4.2.22, 2.4.2.7, 2.4.2.8), encoded by Cte04_RS03025.
- H2O + GMP => Guanosine + Phosphate in the cytosol. Guanosine 5'-monophosphate phosphohydrolase (EC 3.1.3.5), encoded by surE or Cte04_RS15890 or Cte04_RS06315.
- ATP + H+ + GMP <=> ADP + GDP in the cytosol. ATP:GMP phosphotransferase (EC 2.7.4.8), encoded by gmk.
- H2O + IMP => Inosine + Phosphate in the cytosol. Inosine 5'-monophosphate phosphohydrolase (EC 3.1.3.5, 3.1.3.99), encoded by surE or Cte04_RS06315 or Cte04_RS15890.
- H2O + NAD + IMP <=> NADH + H+ + XMP in the cytosol. IMP:NAD+ oxidoreductase (EC 1.1.1.205), encoded by guaB.
- H2O + XMP => Xanthosine + Phosphate in the cytosol. Xanthosine 5'-phosphate phosphohydrolase (EC 3.1.3.5), encoded by Cte04_RS15890 or Cte04_RS06315 or surE.
- XTP + H2O => XMP + PPi + 2 H+ in the cytosol. XTP pyrophosphohydrolase (EC 3.6.1.-, 3.6.1.19, 3.6.1.66), encoded by rdgB.
- Guanosine 3',5'-bis(diphosphate) + H2O => PPi + GDP in the cytosol. guanosine-3',5'-bis(diphosphate) 3'-diphosphohydrolase (EC 3.1.7.2), encoded by Cte04_RS12775.
- ATP + AMP + H+ <=> 2 ADP in the cytosol. ATP:AMP phosphotransferase (EC 2.7.4.3), encoded by adk.
- H2O + AMP <=> ribose-5-phosphate + Adenine in the cytosol. AMP phosphoribohydrolase (EC 3.2.2.4), encoded by Cte04_RS09515.
- dGMP + H2O => Deoxyguanosine + Phosphate in the cytosol. 2'-Deoxyguanosine 5'-monophosphate phosphohydrolase (EC 3.1.3.5), encoded by Cte04_RS06315 or Cte04_RS15890 or surE.
- ATP + GDP <=> ADP + GTP in the cytosol. ATP:GDP phosphotransferase (EC 2.7.4.6), encoded by ndk.
- H2O + AMP => Adenosine + Phosphate in the cytosol. Adenosine 5'-monophosphate phosphohydrolase (EC 3.1.3.5), encoded by Cte04_RS06315 or surE.
- H2O + H+ + Adenosine => NH3 + Inosine in the cytosol. Adenosine aminohydrolase (EC 3.5.4.4), encoded by Cte04_RS12590 or Cte04_RS11465.
- H2O + Adenosine => D-Ribose + Adenine in the cytosol. Adenosine ribohydrolase (EC 3.2.2.1, 3.2.2.7, 3.2.2.8), no gene assigned.
- AppppA + H2O => 2 ADP in the cytosol. P1,P4-bis(5'-adenosyl)-tetraphosphate nucleotidebisphosphohydrolase (EC 3.6.1.41), encoded by Cte04_RS11405.
- ATP + H+ + dGMP <=> ADP + dGDP in the cytosol. ATP:(d)GMP phosphotransferase (EC 2.7.4.12, 2.7.4.8), encoded by gmk.
- dGTP + Pyruvate <=> dGDP + Phosphoenolpyruvate + H+ in the cytosol. dGTP:pyruvate 2-O-phosphotransferase (EC 2.7.1.40), encoded by pyk.
- Pyruvate + dATP <=> Phosphoenolpyruvate + H+ + dADP in the cytosol. dATP:pyruvate 2-O-phosphotransferase (EC 2.7.1.40), encoded by pyk.
- dAMP + ATP + H+ <=> ADP + dADP in the cytosol. ATP:dAMP phosphotransferase (EC 2.7.4.11, 2.7.4.3), encoded by adk.
- ATP + dADP <=> ADP + dATP in the cytosol. ATP:dADP phosphotransferase (EC 2.7.4.6), encoded by ndk.
- ATP + dGDP <=> ADP + dGTP in the cytosol. ATP:dGDP phosphotransferase (EC 2.7.4.6), encoded by ndk.
- IDP + ATP <=> ADP + ITP in the cytosol. ATP:IDP phosphotransferase (EC 2.7.4.6), encoded by ndk.
- ITP + H2O => IMP + PPi + 2 H+ in the cytosol. Inosine 5'-triphosphate pyrophosphohydrolase (EC 3.6.1.-, 3.6.1.19, 3.6.1.8), encoded by rdgB.
- ADPribose + H2O => AMP + 2 H+ + ribose-5-phosphate in the cytosol. ADPribose ribophosphohydrolase (EC 3.6.1.-, 3.6.1.13, 3.6.1.21), encoded by Cte04_RS06145.
- ADP + trdrd => H2O + dADP + trdox in the cytosol. 2'-Deoxyadenosine 5'-diphosphate:oxidized-thioredoxin 2'-oxidoreductase (EC 1.17.4.1), encoded by Cte04_RS11590 or Cte04_RS11595.
- ATP + Sulfate => PPi + APS in the cytosol. ATP:sulfate adenylyltransferase (EC 2.7.7.4), encoded by Cte04_RS02335 or cysD.
- Pyruvate + GTP => GDP + Phosphoenolpyruvate + H+ in the cytosol. GTP:pyruvate 2-O-phosphotransferase (EC 2.7.1.40), encoded by pyk.
- ATP + GTP => Guanosine 5'-triphosphate,3'-diphosphate + AMP + 2 H+ in the cytosol. ATP:GTP 3'-diphosphotransferase (EC 2.7.6.5), encoded by Cte04_RS12775 or Cte04_RS20480.
- ATP => cAMP + PPi + H+ in the cytosol. ATP diphosphate-lyase (cyclizing; 3',5'-cyclic-AMP-forming) (EC 4.6.1.1), encoded by Cte04_RS19590 or Cte04_RS15010 or Cte04_RS15485.
- H2O + 2 H+ + Urea => CO2 + 2 NH3 in the cytosol. Urea amidohydrolase (EC 3.5.1.5), encoded by (ureC and Cte04_RS11055 and Cte04_RS11045) or (ureG and Cte04_RS11005 and Cte04_RS11075 and ureE).
- 2',3'-Cyclic AMP + H2O => 3'-AMP + H+ in the cytosol. 2',3'-Cyclic AMP 3'-nucleotidohydrolase (EC 3.1.4.16), encoded by Cte04_RS12655.
- 2',3'-Cyclic GMP + H2O => Gp + H+ in the cytosol. 2',3'-Cyclic GMP 3'-nucleotidohydrolase (EC 3.1.4.16), encoded by Cte04_RS12655.
- H2O + GTP => Phosphate + GDP + H+ in the cytosol. GTP phosphohydrolase (vesicle-releasing) (EC 3.6.1.15, 3.6.1.5, 3.6.5.1), encoded by rsgA.
- H2O + dAMP => Deoxyadenosine + Phosphate in the cytosol. 2'-Deoxyadenosine 5'-monophosphate phosphohydrolase (EC 3.1.3.5), encoded by Cte04_RS06315 or surE or Cte04_RS15890.
- H2O + H+ + Deoxyadenosine => Deoxyinosine + NH3 in the cytosol. Deoxyadenosine aminohydrolase (EC 3.5.4.4), encoded by Cte04_RS12590 or Cte04_RS11465.
- GDP + trdrd => H2O + dGDP + trdox in the cytosol. 2'-Deoxyguanosine 5'-diphosphate:oxidized-thioredoxin 2'-oxidoreductase (EC 1.17.4.1), encoded by Cte04_RS11590 or Cte04_RS11595 or trxA.
- 5-Hydroxyisourate + H2O => 5-Hydroxy-2-oxo-4-ureido-2,5-dihydro-1H-imidazole-5-carboxylate + H+ in the cytosol. 5-Hydroxyisourate amidohydrolase (EC 3.5.2.17), encoded by uraH or uraH or Cte04_RS05015.
- H+ + 5-Hydroxy-2-oxo-4-ureido-2,5-dihydro-1H-imidazole-5-carboxylate => (S)-(+)-allantoin + CO2 in the cytosol. 5-hydroxy-2-oxo-4-ureido-2,5-dihydro-1H-imidazole-5-carboxylate carboxy-lyase [(S)-allantoin-forming] (EC 4.1.1.97), encoded by uraD or uraD.
- 5-Hydroxy-2-oxo-4-ureido-2,5-dihydro-1H-imidazole-5-carboxylate => (R)-Allantoin + CO2 in the cytosol. rxn04457, no gene assigned.
- H2O + H+ + Guanine => NH3 + XAN in the cytosol. Guanine aminohydrolase (EC 3.5.4.3), encoded by WP_066471713.1 or Cte04_RS05025 or guaD or Cte04_RS12025.
- Allantoate + H2O + 2 H+ => CO2 + NH3 + Ureidoglycine in the cytosol. allantoate amidinohydrolase (decarboxylating) (EC 3.5.3.9), encoded by uraD.
- Ureidoglycine + H2O <=> Ureidoglycolate + NH3 in the cytosol. Ureidoglycine aminohydrolase (EC 3.5.3.-, 3.5.3.26), encoded by uraD.
- dIDP + ATP <=> ADP + dITP in the cytosol. ATP:dIDP phosphotransferase (EC 2.7.4.6), encoded by ndk.
- dITP + H2O => dIMP + PPi + 2 H+ in the cytosol. 2'-Deoxyinosine-5'-triphosphate pyrophosphohydrolase (EC 3.6.1.-, 3.6.1.19), encoded by rdgB.

Subsystem: Purine metabolism